A KEGG organism pathway
Organism: Streptococcus dysgalactiae subsp. equisimilis 167 (Prokaryotes > Bacteria > Bacilli > Streptococcus) (part 4 of 4)
Projected from a reference pathway through KEGG orthologs, so not all of it need apply to this organism.

[Further reactions]
* 3-Hydroxypimeloyl-CoA <=> 3-Oxopimeloyl-CoA. 3-Hydroxypimeloyl-CoA + NAD+ <=> 3-Oxopimeloyl-CoA + NADH + H+ (R05305, EC 1.1.1.35). Catalysed by 3-hydroxyacyl-CoA dehydrogenase: SDSE167_1719.
* 3-Oxopimeloyl-CoA <=> Glutaryl-CoA. 3-Oxopimeloyl-CoA + CoA <=> Glutaryl-CoA + Acetyl-CoA (R05586, EC 2.3.1.16). Catalysed by acetyl-CoA acyltransferase: SDSE167_1718.
* Biotin <=> Biotinyl-5'-AMP. ATP + Biotin <=> Diphosphate + Biotinyl-5'-AMP (R01074, EC 6.3.4.15). Catalysed by BirA family transcriptional regulator, biotin operon repressor / biotin---[acetyl-CoA-carboxylase] ligase: birA (SDSE167_1510).
* Biotinyl-5'-AMP <=> Holo-[carboxylase]. Biotinyl-5'-AMP + Apo-[carboxylase] <=> AMP + Holo-[carboxylase] (R05145, EC 6.3.4.15). Catalysed by BirA family transcriptional regulator, biotin operon repressor / biotin---[acetyl-CoA-carboxylase] ligase: birA.
* HCO3- <=> CO2. HCO3- + H+ <=> CO2 + H2O (R10092, EC 4.2.1.1). Catalysed by carbonic anhydrase: SDSE167_2043.
* Starch <=> Dextrin. Starch <=> Dextrin + Maltose (R02112, EC 3.2.1.1, 3.2.1.133). Catalysed by alpha-amylase: amyE (SDSE167_0351), amyE (SDSE167_0352), amyS (SDSE167_0599); cyclomaltodextrinase / maltogenic alpha-amylase / neopullulanase: amyB (SDSE167_1432).
* Cyclomaltodextrin <=> Maltodextrin. Cyclomaltodextrin + H2O <=> Maltodextrin (R03122, EC 3.2.1.54). Catalysed by cyclomaltodextrinase / maltogenic alpha-amylase / neopullulanase: amyB.
* Maltodextrin <=> Maltose. Maltodextrin + H2O <=> Maltose (R11262, EC 3.2.1.1, 3.2.1.133). Catalysed by alpha-amylase: amyE, amyS; cyclomaltodextrinase / maltogenic alpha-amylase / neopullulanase: amyB.
* Maltose <=> D-Glucose. Maltose + H2O <=> 2 D-Glucose (R00028, EC 3.2.1.20). Catalysed by alpha-glucosidase: SDSE167_1958.
* Maltose <=> D-Glucose. Amylose + n D-Glucose <=> n Maltose (R05196, EC 2.4.1.25). Catalysed by 4-alpha-glucanotransferase: malQ.
* Tetrahydrobiopterin <=> 7,8-Dihydrobiopterin. Tetrahydrobiopterin + NADP+ <=> 7,8-Dihydrobiopterin + NADPH + H+ (R11765, EC 1.5.1.3). Catalysed by dihydrofolate reductase: dyr.
* N-Acetylneuraminate <=> N-Acetyl-D-mannosamine. N-Acetylneuraminate <=> N-Acetyl-D-mannosamine + Pyruvate (R01811, EC 4.1.3.3). Catalysed by N-acetylneuraminate lyase: nanH (SDSE167_2019).
* (GalNAc)2 (GlcA)1 (S)2 <=> DWA-2. G12336 + H2O <=> DWA-2 + N-Acetylgalactosamine 4-sulfate (R07825, EC 3.2.1.35). Catalysed by hyaluronoglucosaminidase: hyl.
* Propanoate <=> Propanoyl phosphate. ATP + Propanoate <=> ADP + Propanoyl phosphate (R01353, EC 2.7.2.1). Catalysed by acetate kinase: ackA.
* D-Galactosamine 6-phosphate <=> D-Tagatose 6-phosphate. D-Galactosamine 6-phosphate + H2O <=> D-Tagatose 6-phosphate + Ammonia (R08365, EC 3.5.99.-). Catalysed by D-galactosamine 6-phosphate deaminase/isomerase: agaS (SDSE167_0737).
* D-Tagatose 6-phosphate <=> D-Tagatose 1,6-bisphosphate. D-Tagatose 6-phosphate + ATP <=> D-Tagatose 1,6-bisphosphate + ADP (R03236, EC 2.7.1.11, 2.7.1.144). Catalysed by 6-phosphofructokinase 1: pfkA; tagatose 6-phosphate kinase: SDSE167_0907, SDSE167_0940, lacC (SDSE167_1819).
* D-Tagatose 1,6-bisphosphate <=> D-Glyceraldehyde 3-phosphate. D-Tagatose 1,6-bisphosphate <=> Glycerone phosphate + D-Glyceraldehyde 3-phosphate (R01069, EC 4.1.2.40). Catalysed by tagatose 1,6-diphosphate aldolase: SDSE167_0738, SDSE167_0941, lacD.1 (SDSE167_1818).
* D-Tagatose 6-phosphate <=> D-Tagatose 1,6-bisphosphate. CTP + D-Tagatose 6-phosphate <=> CDP + D-Tagatose 1,6-bisphosphate (R03237, EC 2.7.1.11). Catalysed by 6-phosphofructokinase 1: pfkA.
* D-Tagatose 6-phosphate <=> D-Tagatose 1,6-bisphosphate. UTP + D-Tagatose 6-phosphate <=> UDP + D-Tagatose 1,6-bisphosphate (R03238, EC 2.7.1.11). Catalysed by 6-phosphofructokinase 1: pfkA.
* D-Tagatose 6-phosphate <=> D-Tagatose 1,6-bisphosphate. ITP + D-Tagatose 6-phosphate <=> IDP + D-Tagatose 1,6-bisphosphate (R03239, EC 2.7.1.11). Catalysed by 6-phosphofructokinase 1: pfkA.
* myo-Inositol 4-phosphate <=> myo-Inositol. myo-Inositol 4-phosphate + H2O <=> myo-Inositol + Orthophosphate (R01186, EC 3.1.3.25). Catalysed by myo-inositol-1(or 4)-monophosphatase: SDSE167_1170.
* Glycerone <=> Glycerone phosphate. Phosphoenolpyruvate + Glycerone <=> Pyruvate + Glycerone phosphate (R01012, EC 2.7.1.121). Catalysed by phosphoenolpyruvate---glycerone phosphotransferase subunit DhaK: dhaK (SDSE167_0608); phosphoenolpyruvate---glycerone phosphotransferase subunit DhaL: SDSE167_0609; phosphoenolpyruvate---glycerone phosphotransferase subunit DhaM: SDSE167_0610.
* Glycerone <=> Glycerol. Glycerol + NAD+ <=> Glycerone + NADH + H+ (R01034, EC 1.1.1.6). Catalysed by glycerol dehydrogenase: gldA (SDSE167_0193).
* 3,4-Dihydroxymandelaldehyde <=> 3,4-Dihydroxyphenylethyleneglycol. 3,4-Dihydroxyphenylethyleneglycol + NAD+ <=> 3,4-Dihydroxymandelaldehyde + NADH + H+ (R04880, EC 1.1.1.1). Catalysed by acetaldehyde dehydrogenase / alcohol dehydrogenase: adh2, SDSE167_2085; alcohol dehydrogenase, propanol-preferring: adhA.
* 3'-Phosphoadenylyl sulfate <=> Adenylyl sulfate. 3'-Phosphoadenylyl sulfate + H2O <=> Adenylyl sulfate + Orthophosphate (R00508, EC 3.1.3.7). Catalysed by bifunctional oligoribonuclease and PAP phosphatase NrnA: SDSE167_0748.
* Galactitol <=> Galactitol 1-phosphate. Galactitol + Protein N(pi)-phospho-L-histidine <=> Galactitol 1-phosphate + Protein histidine (R05570, EC 2.7.1.200). Catalysed by galactitol PTS system EIIA component: SDSE167_0909; galactitol PTS system EIIB component: SDSE167_0910; galactitol PTS system EIIC component: SDSE167_0911, SDSE167_0912.
* Lactose <=> alpha-D-Glucose + D-Galactose. Lactose + H2O <=> alpha-D-Glucose + D-Galactose (R01678, EC 3.2.1.23). Catalysed by beta-galactosidase: SDSE167_1696.
* Lactose <=> Lactose 6'-phosphate. Protein N(pi)-phospho-L-histidine + Lactose <=> Protein histidine + Lactose 6'-phosphate (R04393, EC 2.7.1.207). Catalysed by lactose PTS system EIIA component: SDSE167_0943; lactose PTS system EIICB component: SDSE167_0944.
* Lactose 6'-phosphate <=> D-Galactose 6-phosphate. Lactose 6'-phosphate + H2O <=> beta-D-Glucose + D-Galactose 6-phosphate (R03256, EC 3.2.1.85). Catalysed by 6-phospho-beta-galactosidase: SDSE167_0945.
* D-Galactose 6-phosphate <=> D-Tagatose 6-phosphate (R03240, EC 5.3.1.26). Catalysed by galactose-6-phosphate isomerase: lacA (SDSE167_0938), lacB (SDSE167_0939), lacB1 (SDSE167_1820), lacA1 (SDSE167_1821).
* Raffinose <=> Melibiose. Raffinose + H2O <=> Melibiose + D-Fructose (R02410, EC 3.2.1.26). Catalysed by beta-fructofuranosidase: scrB.
* Stachyose <=> D-Gal alpha 1->6D-Gal alpha 1->6D-Glucose. Stachyose + H2O <=> D-Gal alpha 1->6D-Gal alpha 1->6D-Glucose + D-Fructose (R03635, EC 3.2.1.26). Catalysed by beta-fructofuranosidase: scrB.
* sn-Glycerol 3-phosphate <=> Glycerone phosphate. sn-Glycerol 3-phosphate + NAD+ <=> Glycerone phosphate + NADH + H+ (R00842, EC 1.1.1.94). Catalysed by glycerol-3-phosphate dehydrogenase (NAD(P)+): gpsA (SDSE167_2051).
* sn-Glycerol 3-phosphate <=> Glycerone phosphate. sn-Glycerol 3-phosphate + NADP+ <=> Glycerone phosphate + NADPH + H+ (R00844, EC 1.1.1.94). Catalysed by glycerol-3-phosphate dehydrogenase (NAD(P)+): gpsA.
* sn-Glycerol 3-phosphate <=> Glycerone phosphate. sn-Glycerol 3-phosphate + Oxygen <=> Glycerone phosphate + Hydrogen peroxide (R00846, EC 1.1.3.21). Catalysed by alpha-glycerophosphate oxidase: glpO (SDSE167_1801), SDSE167_1802.
* sn-Glycerol 3-phosphate <=> Glycerol. ATP + Glycerol <=> ADP + sn-Glycerol 3-phosphate (R00847, EC 2.7.1.30). Catalysed by glycerol kinase: glpK (SDSE167_1803).
* sn-Glycerol 3-phosphate <=> 1-Acyl-sn-glycerol 3-phosphate. Acyl phosphate + sn-Glycerol 3-phosphate <=> 1-Acyl-sn-glycerol 3-phosphate + Orthophosphate (R12241, EC 2.3.1.275). Catalysed by acyl phosphate:glycerol-3-phosphate acyltransferase: plsY (SDSE167_1229).
* 1,2-Diacyl-sn-glycerol <=> Phosphatidate. ATP + 1,2-Diacyl-sn-glycerol <=> ADP + Phosphatidate (R02240, EC 2.7.1.107). Catalysed by diacylglycerol kinase (ATP): SDSE167_0777.
* Diglucosyldiacylglycerol <=> Glycerophosphoglycoglycerolipid. Phosphatidylglycerol + Diglucosyldiacylglycerol <=> 1,2-Diacyl-sn-glycerol + Glycerophosphoglycoglycerolipid (R05081, EC 2.7.8.20). Catalysed by lipoteichoic acid synthase: SDSE167_0839.
* 1,2-Diacyl-sn-glycerol <=> 1,2-Diacyl-3-alpha-D-glucosyl-sn-glycerol. UDP-glucose + 1,2-Diacyl-sn-glycerol <=> UDP + 1,2-Diacyl-3-alpha-D-glucosyl-sn-glycerol (R10850, EC 2.4.1.337). Catalysed by 1,2-diacylglycerol 3-alpha-glucosyltransferase: SDSE167_0601.
* 1,2-Diacyl-3-alpha-D-glucosyl-sn-glycerol <=> alpha-Kojibiosyldiacylglycerol. UDP-glucose + 1,2-Diacyl-3-alpha-D-glucosyl-sn-glycerol <=> UDP + alpha-Kojibiosyldiacylglycerol (R05164, EC 2.4.1.208). Catalysed by 1,2-diacylglycerol-3-alpha-glucose alpha-1,2-glucosyltransferase: SDSE167_0600.
* alpha-Kojibiosyldiacylglycerol <=> Glycerophosphoglycoglycerolipid. Phosphatidylglycerol + alpha-Kojibiosyldiacylglycerol <=> 1,2-Diacyl-sn-glycerol + Glycerophosphoglycoglycerolipid (R10849, EC 2.7.8.20). Catalysed by lipoteichoic acid synthase: SDSE167_0839.
* N-Acetyl-D-glucosamine 6-phosphate <=> D-Glucosamine 6-phosphate. N-Acetyl-D-glucosamine 6-phosphate + H2O <=> D-Glucosamine 6-phosphate + Acetate (R02059, EC 3.5.1.25). Catalysed by N-acetylglucosamine-6-phosphate deacetylase: nagA (SDSE167_1810).
* N-Acetyl-D-glucosamine 6-phosphate <=> N-Acetyl-D-mannosamine 6-phosphate (R02087, EC 5.1.3.9). Catalysed by N-acylglucosamine-6-phosphate 2-epimerase: SDSE167_2026.
* CDP-diacylglycerol <=> Phosphatidylglycerophosphate. CDP-diacylglycerol + sn-Glycerol 3-phosphate <=> CMP + Phosphatidylglycerophosphate (R01801, EC 2.7.8.5). Catalysed by CDP-diacylglycerol---glycerol-3-phosphate 3-phosphatidyltransferase: pgsA (SDSE167_2272).
* Cardiolipin <=> Phosphatidylglycerol. 2 Phosphatidylglycerol <=> Cardiolipin + Glycerol (R07390, EC 2.7.8.-). Catalysed by cardiolipin synthase A/B: SDSE167_1127.
* D-Glucose 6-phosphate <=> D-Glucose. ATP + D-Glucose <=> ADP + D-Glucose 6-phosphate (R00299, EC 2.7.1.2). Catalysed by glucokinase: glcK.
* D-Glucose 6-phosphate <=> D-Fructose 6-phosphate (R00771, EC 5.3.1.9). Catalysed by glucose-6-phosphate isomerase: pgi.
* Lactosylceramide <=> Glucosylceramide. Lactosylceramide + H2O <=> Glucosylceramide + D-Galactose (R03355, EC 3.2.1.23). Catalysed by beta-galactosidase: SDSE167_1696.
* Cys-Gly <=> Glycine + L-Cysteine. Cys-Gly + H2O <=> L-Cysteine + Glycine (R00899, EC 3.4.11.2). Catalysed by aminopeptidase N: pepN (SDSE167_1162).
* Glutathione <=> R-S-Glutathione. RX + Glutathione <=> Halide + R-S-Glutathione (R03522, EC 2.5.1.18). Catalysed by glutathione S-transferase: SDSE167_1414.
* R-S-Cysteinylglycine <=> S-Substituted L-cysteine. R-S-Cysteinylglycine + H2O <=> S-Substituted L-cysteine + Glycine (R04951, EC 3.4.11.2). Catalysed by aminopeptidase N: pepN.
* Glutathione disulfide <=> Glutathione. 2 Glutathione + NADP+ <=> Glutathione disulfide + NADPH + H+ (R00115, EC 1.8.1.7). Catalysed by glutathione reductase (NADPH): gor (SDSE167_0844).
* Glutathione disulfide <=> Glutathione. Hydrogen peroxide + 2 Glutathione <=> Glutathione disulfide + 2 H2O (R00274, EC 1.11.1.9). Catalysed by glutathione peroxidase: SDSE167_0675.
* L-Fuculose 1-phosphate <=> Glycerone phosphate. L-Fuculose 1-phosphate <=> Glycerone phosphate + (S)-Lactaldehyde (R02262, EC 4.1.2.17). Catalysed by L-fuculose-phosphate aldolase: SDSE167_0914.
* 4-Hydroxy-2-oxoglutarate <=> Glyoxylate. 4-Hydroxy-2-oxoglutarate <=> Pyruvate + Glyoxylate (R00470, EC 4.1.3.42). Catalysed by 2-dehydro-3-deoxyphosphogluconate aldolase / (4S)-4-hydroxy-2-oxoglutarate aldolase: kgdA, SDSE167_1502.
* L-Asparagine <=> L-Aspartate. ATP + L-Aspartate + Ammonia <=> AMP + Diphosphate + L-Asparagine (R00483, EC 6.3.1.1). Catalysed by aspartate--ammonia ligase: asnA (SDSE167_1648).
* L-Asparagine <=> L-Aspartate. L-Asparagine + H2O <=> L-Aspartate + Ammonia (R00485, EC 3.5.1.1). Catalysed by L-asparaginase: asnB (SDSE167_1908).
* ITP <=> IMP. ITP + H2O <=> IMP + Diphosphate (R00720, EC 3.6.1.66). Catalysed by XTP/dITP diphosphohydrolase: SDSE167_0450.
* ITP <=> IDP. ATP + IDP <=> ADP + ITP (R00722, EC 2.7.4.6). Catalysed by nucleoside-diphosphate kinase: ndk.
* Ethanol <=> Acetaldehyde. Ethanol + NAD+ <=> Acetaldehyde + NADH + H+ (R00754, EC 1.1.1.1). Catalysed by acetaldehyde dehydrogenase / alcohol dehydrogenase: adh2, SDSE167_2085; alcohol dehydrogenase, propanol-preferring: adhA.
* D-Ribose <=> D-Ribose 5-phosphate. ATP + D-Ribose <=> ADP + D-Ribose 5-phosphate (R01051, EC 2.7.1.15). Catalysed by ribokinase: rbsK (SDSE167_1643).
* ADP-ribose <=> D-Ribose 5-phosphate. ADP-ribose + H2O <=> AMP + D-Ribose 5-phosphate (R01054, EC 3.6.1.13, 3.6.1.-). Catalysed by ADP-ribose diphosphatase: SDSE167_0531.
* Butanal <=> Butanoyl-CoA. Butanal + CoA + NAD+ <=> Butanoyl-CoA + NADH + H+ (R01172, EC 1.2.1.10). Catalysed by acetaldehyde dehydrogenase (acetylating): SDSE167_0065, SDSE167_2073; acetaldehyde dehydrogenase / alcohol dehydrogenase: adh2, SDSE167_2085.
* L-Asparagine <=> 2-Oxosuccinamate. L-Asparagine + 2-Oxo acid <=> 2-Oxosuccinamate + L-Amino acid (R01346, EC 2.6.1.14). Catalysed by asparagine---oxo-acid transaminase: aspC (SDSE167_0728).
* Deoxycytidine <=> dCMP. dCMP + H2O <=> Deoxycytidine + Orthophosphate (R01664, EC 3.1.3.5, 3.1.3.-). Catalysed by 5'-nucleotidase: SDSE167_0892; pyrimidine 5'-nucleotidase: SDSE167_1261.
* Butanoic acid <=> Butanoyl-CoA. Butanoyl-CoA + Acetate <=> Butanoic acid + Acetyl-CoA (R01179, EC 2.8.3.8). Catalysed by acetate CoA/acetoacetate CoA-transferase alpha subunit: atoD.1; acetate CoA/acetoacetate CoA-transferase beta subunit: atoA.
* (R)-S-Lactoylglutathione <=> (R)-Lactate. (R)-S-Lactoylglutathione + H2O <=> Glutathione + (R)-Lactate (R01736, EC 3.1.2.6). Catalysed by hydroxyacylglutathione hydrolase: SDSE167_0726.
* (S)-Lactaldehyde <=> Methylglyoxal. (S)-Lactaldehyde + NAD+ <=> Methylglyoxal + NADH + H+ (R10715, EC 1.1.1.6). Catalysed by glycerol dehydrogenase: gldA.
* Nicotinamide-beta-riboside <=> Nicotinamide. Nicotinamide-beta-riboside + Orthophosphate <=> Nicotinamide + alpha-D-Ribose 1-phosphate (R02294, EC 2.4.2.1). Catalysed by purine-nucleoside phosphorylase: punA; purine-nucleoside phosphorylase: deoD.
* Nicotinamide-beta-riboside <=> Nicotinamide D-ribonucleotide. Nicotinamide D-ribonucleotide + H2O <=> Nicotinamide-beta-riboside + Orthophosphate (R02323, EC 3.1.3.5). Catalysed by 5'-nucleotidase: SDSE167_0892.
* Nicotinamide D-ribonucleotide <=> NAD+. ATP + Nicotinamide D-ribonucleotide <=> Diphosphate + NAD+ (R00137, EC 2.7.7.18). Catalysed by nicotinate-nucleotide adenylyltransferase: SDSE167_0403.
* Deoxycytidine <=> Deoxyuridine. Deoxycytidine + H2O <=> Deoxyuridine + Ammonia (R02485, EC 3.5.4.5). Catalysed by cytidine deaminase: cdd.
* Deoxyuridine <=> dUMP. ATP + Deoxyuridine <=> ADP + dUMP (R02099, EC 2.7.1.21). Catalysed by thymidine kinase: tdk.
* Deoxyuridine <=> dUMP. dUMP + H2O <=> Deoxyuridine + Orthophosphate (R02102, EC 3.1.3.5, 3.1.3.-). Catalysed by 5'-nucleotidase: SDSE167_0892; pyrimidine 5'-nucleotidase: SDSE167_1261.
* Deoxyuridine <=> Uracil. Deoxyuridine + Orthophosphate <=> Uracil + 2-Deoxy-D-ribose 1-phosphate (R02484, EC 2.4.2.2, 2.4.2.1). Catalysed by pyrimidine-nucleoside phosphorylase: pdp; purine-nucleoside phosphorylase: punA; purine-nucleoside phosphorylase: deoD.
* (R)-S-Lactoylglutathione <=> Methylglyoxal. (R)-S-Lactoylglutathione <=> Glutathione + Methylglyoxal (R02530, EC 4.4.1.5). Catalysed by lactoylglutathione lyase: SDSE167_0503, gloA (SDSE167_0595).
* beta-D-Fructose 6-phosphate <=> alpha-D-Glucose 6-phosphate. alpha-D-Glucose 6-phosphate <=> beta-D-Fructose 6-phosphate (R02740, EC 5.3.1.9). Catalysed by glucose-6-phosphate isomerase: pgi.
* 2-Deoxy-D-ribose 1-phosphate <=> 2-Deoxy-D-ribose 5-phosphate (R02749, EC 5.4.2.7). Catalysed by phosphopentomutase: deoB.
* 2-Deoxy-D-ribose 5-phosphate <=> D-Glyceraldehyde 3-phosphate. 2-Deoxy-D-ribose 5-phosphate <=> D-Glyceraldehyde 3-phosphate + Acetaldehyde (R01066, EC 4.1.2.4). Catalysed by deoxyribose-phosphate aldolase: deoC (SDSE167_1155).
* 2-Deoxy-D-ribose 5-phosphate <=> Deoxyribose. 2-Deoxy-D-ribose 5-phosphate + ADP <=> Deoxyribose + ATP (R02750, EC 2.7.1.15). Catalysed by ribokinase: rbsK.
* 3-Oxoacyl-[acyl-carrier protein] <=> (3R)-3-Hydroxyacyl-[acyl-carrier protein]. (3R)-3-Hydroxyacyl-[acyl-carrier protein] + NADP+ <=> 3-Oxoacyl-[acyl-carrier protein] + NADPH + H+ (R02767, EC 1.1.1.100). Catalysed by 3-oxoacyl-[acyl-carrier protein] reductase: fabG.
* (3R)-3-Hydroxyacyl-[acyl-carrier protein] <=> trans-2,3-Dehydroacyl-[acyl-carrier protein]. (3R)-3-Hydroxyacyl-[acyl-carrier protein] <=> trans-2,3-Dehydroacyl-[acyl-carrier protein] + H2O (R10208, EC 4.2.1.59). Catalysed by 3-hydroxyacyl-[acyl-carrier-protein] dehydratase: fabZ.
* UDP-N-acetylmuramoyl-L-alanine <=> UDP-N-acetylmuramoyl-L-alanyl-D-glutamate. ATP + UDP-N-acetylmuramoyl-L-alanine + D-Glutamate <=> ADP + Orthophosphate + UDP-N-acetylmuramoyl-L-alanyl-D-glutamate (R02783, EC 6.3.2.9). Catalysed by UDP-N-acetylmuramoylalanine--D-glutamate ligase: murD (SDSE167_1624).
* UDP-N-acetylmuramoyl-L-alanyl-D-glutamate <=> UDP-N-acetylmuramoyl-L-alanyl-gamma-D-glutamyl-L-lysine. ATP + UDP-N-acetylmuramoyl-L-alanyl-D-glutamate + L-Lysine <=> ADP + Orthophosphate + UDP-N-acetylmuramoyl-L-alanyl-gamma-D-glutamyl-L-lysine (R02786, EC 6.3.2.7). Catalysed by UDP-N-acetylmuramoyl-L-alanyl-D-glutamate-L-lysine ligase: murE (SDSE167_0474).
* UDP-N-acetylmuramoyl-L-alanyl-gamma-D-glutamyl-L-lysine <=> UDPMurNAc(oyl-L-Ala-D-gamma-Glu-L-Lys-D-Ala-D-Ala). ATP + UDP-N-acetylmuramoyl-L-alanyl-gamma-D-glutamyl-L-lysine + D-Alanyl-D-alanine <=> ADP + Orthophosphate + UDPMurNAc(oyl-L-Ala-D-gamma-Glu-L-Lys-D-Ala-D-Ala) (R04573, EC 6.3.2.10). Catalysed by UDP-N-acetylmuramoyl-tripeptide--D-alanyl-D-alanine ligase: murF.
* UDPMurNAc(oyl-L-Ala-D-gamma-Glu-L-Lys-D-Ala-D-Ala) <=> MurAc(oyl-L-Ala-D-gamma-Glu-L-Lys-D-Ala-D-Ala)-diphospho-undecaprenol. UDPMurNAc(oyl-L-Ala-D-gamma-Glu-L-Lys-D-Ala-D-Ala) + di-trans,poly-cis-Undecaprenyl phosphate <=> UMP + MurAc(oyl-L-Ala-D-gamma-Glu-L-Lys-D-Ala-D-Ala)-diphospho-undecaprenol (R05629, EC 2.7.8.13). Catalysed by phospho-N-acetylmuramoyl-pentapeptide-transferase: mraY.
* MurAc(oyl-L-Ala-D-gamma-Glu-L-Lys-D-Ala-D-Ala)-diphospho-undecaprenol <=> Undecaprenyl-diphospho-N-acetylmuramoyl-(N-acetylglucosamine)-L-alanyl-gamma-D-glutamyl-L-lysyl-D-alanyl-D-alanine. MurAc(oyl-L-Ala-D-gamma-Glu-L-Lys-D-Ala-D-Ala)-diphospho-undecaprenol + UDP-N-acetyl-alpha-D-glucosamine <=> Undecaprenyl-diphospho-N-acetylmuramoyl-(N-acetylglucosamine)-L-alanyl-gamma-D-glutamyl-L-lysyl-D-alanyl-D-alanine + UDP (R05662, EC 2.4.1.227). Catalysed by UDP-N-acetylglucosamine--N-acetylmuramyl-(pentapeptide) pyrophosphoryl-undecaprenol N-acetylglucosamine transferase: murG.
* Undecaprenyl-diphospho-N-acetylmuramoyl-(N-acetylglucosamine)-L-alanyl-gamma-D-glutamyl-L-lysyl-D-alanyl-D-alanine <=> Undecaprenyl-diphospho-N-acetylmuramoyl-(N-acetylglucosamine)-L-alanyl-D-isoglutaminyl-L-lysyl-D-alanyl-D-alanine. ATP + Undecaprenyl-diphospho-N-acetylmuramoyl-(N-acetylglucosamine)-L-alanyl-gamma-D-glutamyl-L-lysyl-D-alanyl-D-alanine + Ammonia <=> ADP + Orthophosphate + Undecaprenyl-diphospho-N-acetylmuramoyl-(N-acetylglucosamine)-L-alanyl-D-isoglutaminyl-L-lysyl-D-alanyl-D-alanine (R05030, EC 6.3.5.13). Catalysed by lipid II isoglutaminyl synthase (glutamine-hydrolysing): SDSE167_1360; lipid II isoglutaminyl synthase (glutamine-hydrolysing): SDSE167_1359.
* Undecaprenyl-diphospho-N-acetylmuramoyl-(N-acetylglucosamine)-L-alanyl-gamma-D-glutamyl-L-lysyl-D-alanyl-D-alanine <=> Undecaprenyl-diphospho-N-acetylmuramoyl-(N-acetylglucosamine)-L-alanyl-gamma-D-glutamyl-L-lysyl-(L-alanyl)-D-alanyl-D-alanine. L-Alanyl-tRNA + Undecaprenyl-diphospho-N-acetylmuramoyl-(N-acetylglucosamine)-L-alanyl-gamma-D-glutamyl-L-lysyl-D-alanyl-D-alanine <=> tRNA(Ala) + Undecaprenyl-diphospho-N-acetylmuramoyl-(N-acetylglucosamine)-L-alanyl-gamma-D-glutamyl-L-lysyl-(L-alanyl)-D-alanyl-D-alanine (R08779, EC 2.3.2.10). Catalysed by serine/alanine adding enzyme: murM (SDSE167_0691), SDSE167_1051.
* Undecaprenyl-diphospho-N-acetylmuramoyl-(N-acetylglucosamine)-L-alanyl-gamma-D-glutamyl-L-lysyl-(L-alanyl)-D-alanyl-D-alanine <=> Undecaprenyl-diphospho-N-acetylmuramoyl-(N-acetylglucosamine)-L-alanyl-gamma-D-glutamyl-L-lysyl-(L-alanyl-L-alanyl)-D-alanyl-D-alanine. L-Alanyl-tRNA + Undecaprenyl-diphospho-N-acetylmuramoyl-(N-acetylglucosamine)-L-alanyl-gamma-D-glutamyl-L-lysyl-(L-alanyl)-D-alanyl-D-alanine <=> tRNA(Ala) + Undecaprenyl-diphospho-N-acetylmuramoyl-(N-acetylglucosamine)-L-alanyl-gamma-D-glutamyl-L-lysyl-(L-alanyl-L-alanyl)-D-alanyl-D-alanine (R08780, EC 2.3.2.-). Catalysed by alanine adding enzyme: SDSE167_0690.
* XTP <=> Xanthosine 5'-phosphate. XTP + H2O <=> Xanthosine 5'-phosphate + Diphosphate (R02720, EC 3.6.1.66). Catalysed by XTP/dITP diphosphohydrolase: SDSE167_0450.
* Pantetheine <=> Pantetheine 4'-phosphate. ATP + Pantetheine <=> ADP + Pantetheine 4'-phosphate (R02971, EC 2.7.1.33). Catalysed by type I pantothenate kinase: coaA.
* 3-Mercaptolactate <=> Mercaptopyruvate. 3-Mercaptolactate + NAD+ <=> Mercaptopyruvate + NADH + H+ (R03104, EC 1.1.1.27). Catalysed by L-lactate dehydrogenase: ldh.
* UDP-N-acetylmuramoyl-L-alanine <=> UDP-N-acetylmuramate. ATP + UDP-N-acetylmuramate + L-Alanine <=> ADP + Orthophosphate + UDP-N-acetylmuramoyl-L-alanine (R03193, EC 6.3.2.8). Catalysed by UDP-N-acetylmuramate--alanine ligase: murC (SDSE167_0439).
* Carbamate <=> Carbamoyl phosphate. ATP + Carbamate <=> ADP + Carbamoyl phosphate (R01395, EC 2.7.2.2, 6.3.5.5). Catalysed by carbamate kinase: arcC; carbamoyl-phosphate synthase large subunit: SDSE167_0862, carB; carbamoyl-phosphate synthase small subunit: carA.
* D-Allulose 6-phosphate <=> D-Fructose 6-phosphate (R09031, EC 5.1.3.-). Catalysed by D-allulose-6-phosphate 3-epimerase: SDSE167_0915.
* L-Selenocysteine <=> L-Alanine + Hydrogen selenide. L-Selenocysteine + Reduced acceptor <=> Hydrogen selenide + L-Alanine + Acceptor (R03599, EC 4.4.1.16). Catalysed by cysteine desulfurase / selenocysteine lyase: sufS (SDSE167_0378).
* Phylloquinone <=> Phylloquinol. Phylloquinone + NADH + H+ <=> Phylloquinol + NAD+ (R03816, EC 1.6.5.2). Catalysed by NAD(P)H dehydrogenase (quinone): SDSE167_1636.
* Glutaminyl-tRNA <=> L-Glutamyl-tRNA(Gln). Glutaminyl-tRNA + L-Glutamate + Orthophosphate + ADP <=> L-Glutamyl-tRNA(Gln) + L-Glutamine + ATP + H2O (R03905, EC 6.3.5.7). Catalysed by aspartyl-tRNA(Asn)/glutamyl-tRNA(Gln) amidotransferase subunit A: gatA (SDSE167_1892); aspartyl-tRNA(Asn)/glutamyl-tRNA(Gln) amidotransferase subunit B: gatB (SDSE167_1891); aspartyl-tRNA(Asn)/glutamyl-tRNA(Gln) amidotransferase subunit C: gatC (SDSE167_1893).
* L-Glutamyl-tRNA(Gln) <=> L-Glutamate. ATP + L-Glutamate + tRNA(Gln) <=> AMP + Diphosphate + L-Glutamyl-tRNA(Gln) (R03651, EC 6.1.1.24). Catalysed by nondiscriminating glutamyl-tRNA synthetase: gltX.
* L-Selenomethionine <=> Selenomethionyl-tRNA(Met). ATP + L-Selenomethionine + tRNA(Met) <=> AMP + Diphosphate + Selenomethionyl-tRNA(Met) (R04773, EC 6.1.1.10). Catalysed by methionyl-tRNA synthetase: metS (SDSE167_0516).
* D-Urobilinogen <=> Bilirubin beta-diglucuronide. Bilirubin beta-diglucuronide + 2 H2O + 3 Reduced acceptor <=> D-Urobilinogen + 2 D-Glucuronate + 3 Acceptor (R04979, EC 3.2.1.31). Catalysed by beta-glucuronidase: SDSE167_1504.
* trans-3-Chloroallyl aldehyde <=> trans-3-Chloro-2-propene-1-ol. trans-3-Chloro-2-propene-1-ol + NAD+ <=> trans-3-Chloroallyl aldehyde + NADH + H+ (R05233, EC 1.1.1.1). Catalysed by acetaldehyde dehydrogenase / alcohol dehydrogenase: adh2, SDSE167_2085; alcohol dehydrogenase, propanol-preferring: adhA.
* cis-3-Chloroallyl aldehyde <=> cis-3-Chloro-2-propene-1-ol. cis-3-Chloro-2-propene-1-ol + NAD+ <=> cis-3-Chloroallyl aldehyde + NADH + H+ (R05234, EC 1.1.1.1). Catalysed by acetaldehyde dehydrogenase / alcohol dehydrogenase: adh2, SDSE167_2085; alcohol dehydrogenase, propanol-preferring: adhA.
* 4-Chlorocatechol <=> 5-Chloro-2-hydroxymuconic semialdehyde. 4-Chlorocatechol + Oxygen <=> 5-Chloro-2-hydroxymuconic semialdehyde (R05406, EC 1.13.11.2). Catalysed by catechol 2,3-dioxygenase: SDSE167_2171.
* (R)-Lipoate <=> Lipoyl-AMP. ATP + (R)-Lipoate <=> Diphosphate + Lipoyl-AMP (R07770, EC 6.3.1.20). Catalysed by lipoate---protein ligase: lplA, lplB.
* N-Acetyl-D-galactosamine <=> N-Acetyl-D-galactosamine 6-phosphate. N-Acetyl-D-galactosamine + Protein N(pi)-phospho-L-histidine <=> N-Acetyl-D-galactosamine 6-phosphate + Protein histidine (R08366, EC 2.7.1.-). Catalysed by N-acetylgalactosamine PTS system EIIA component: SDSE167_0704; N-acetylgalactosamine PTS system EIIB component: agaV (SDSE167_0701); N-acetylgalactosamine PTS system EIIC component: SDSE167_0700; N-acetylgalactosamine PTS system EIID component: agaD (SDSE167_0699).
* D-Galactosamine <=> D-Galactosamine 6-phosphate. D-Galactosamine + Protein N(pi)-phospho-L-histidine <=> D-Galactosamine 6-phosphate + Protein histidine (R08367, EC 2.7.1.-). Catalysed by N-acetylgalactosamine PTS system EIIA component: SDSE167_0704.
* scyllo-Inositol <=> 2,4,6/3,5-Pentahydroxycyclohexanone. scyllo-Inositol + NADP+ <=> 2,4,6/3,5-Pentahydroxycyclohexanone + NADPH + H+ (R09954, EC 1.1.1.-). Catalysed by scyllo-inositol 2-dehydrogenase (NADP+): SDSE167_0528.
* Maltose 6'-phosphate <=> Maltose. Maltose 6'-phosphate + H2O <=> Maltose + Orthophosphate (R10486, EC 3.1.3.90). Catalysed by maltose 6'-phosphate phosphatase: rgfB (SDSE167_0229).
* Propane-1,2-diol <=> Hydroxyacetone. Propane-1,2-diol + NAD+ <=> Hydroxyacetone + NADH + H+ (R10717, EC 1.1.1.6). Catalysed by glycerol dehydrogenase: gldA.
* L-Allothreonine <=> L-2-Amino-3-oxobutanoic acid. L-Allothreonine + NADP+ <=> L-2-Amino-3-oxobutanoic acid + NADPH + H+ (R10851, EC 1.1.1.381). Catalysed by 3-hydroxy acid dehydrogenase / malonic semialdehyde reductase: SDSE167_0988.
* (S)-2-Aminobutanoate <=> 2-Oxobutanoate. (S)-2-Aminobutanoate + 2-Oxoglutarate <=> 2-Oxobutanoate + L-Glutamate (R10991, EC 2.6.1.42). Catalysed by branched-chain amino acid aminotransferase: bcaT.
* (R)-Lipoate <=> Enzyme N6-(lipoyl)lysine. ATP + (R)-Lipoate + [Lipoyl-carrier protein]-L-lysine <=> Protein N6-(lipoyl)lysine + AMP + Diphosphate (R11143, EC 6.3.1.20). Catalysed by lipoate---protein ligase: lplA, lplB.
* Acyl-[acyl-carrier protein] <=> Acyl phosphate. Acyl-[acyl-carrier protein] + Orthophosphate <=> Acyl phosphate + Acyl-carrier protein (R12240, EC 2.3.1.274). Catalysed by phosphate acyltransferase: plsX (SDSE167_0044).
* (R)-Lipoate <=> Lipoylprotein. ATP + (R)-Lipoate + Glycine cleavage system H <=> Lipoylprotein + AMP + Diphosphate (R12433, EC 6.3.1.20). Catalysed by lipoate---protein ligase: lplA, lplB.
* Dihydrolipoate <=> Dihydrolipoyl-AMP. ATP + Dihydrolipoate <=> Dihydrolipoyl-AMP + Diphosphate (R12434). Catalysed by lipoate---protein ligase: lplA, lplB.
* Acyl-[acyl-carrier protein] + Malonyl-[acyl-carrier protein] <=> 3-Oxoacyl-[acyl-carrier protein] + CO2 + Acyl-carrier protein (R02768, EC 2.3.1.179). Catalysed by 3-oxoacyl-[acyl-carrier-protein] synthase II: fabF.

[Other genes on the map]
* ftsI (SDSE167_1573): cell division protein [K00687]
* atpB (SDSE167_0784): F0F1 ATP synthase subunit A [K02108]
* atpF (SDSE167_0785): F0F1 ATP synthase subunit B [K02109]
* atpE (SDSE167_0783): F0F1 ATP synthase subunit C [K02110]
* atpA (SDSE167_0787): F0F1 ATP synthase subunit alpha [K02111; EC 7.1.2.2, 7.2.2.1]
* atpD (SDSE167_0790): F0F1 ATP synthase subunit beta [K02112; EC 7.1.2.2, 7.2.2.1]
* atpH (SDSE167_0786): F0F1 ATP synthase subunit delta [K02113]
* atpC (SDSE167_0791): F0F1 ATP synthase subunit epsilon [K02114]
* atpG (SDSE167_0789): F0F1 ATP synthase subunit gamma [K02115]
* nagB (SDSE167_1546): glucosamine-6-phosphate isomerase [K02564; EC 3.5.99.6]
* SDSE167_0137: multimodular transpeptidase-transglycosylase [K03693]
* SDSE167_0125: hypothetical protein [K03885; EC 1.6.5.9]
* SDSE167_1079: NADH dehydrogenase FAD-containing subunit [K03885; EC 1.6.5.9]
* pbp1A (SDSE167_1772): multimodular transpeptidase-transglycosylase [K05366; EC 2.4.99.28, 3.4.16.4]
* dacA (SDSE167_0382): D-alanyl-D-alanine carboxypeptidase [K07258; EC 3.4.16.4]
* SDSE167_0952: carboxypeptidase penicillin-binding protein [K07258; EC 3.4.16.4]
* SDSE167_1887: D,D-carboxypeptidase [K07260; EC 3.4.17.14]
* pbp2 (SDSE167_2135): penicillin-binding protein 2a [K12555; EC 2.4.99.28, 3.4.16.4]
* ftsI (SDSE167_1784): division specific D,D-transpeptidase [K12556]

Name of this pathway: Metabolic pathways - Streptococcus dysgalactiae subsp. equisimilis 167
KEGG pathway sdq01100

[Modules complete in this genome]
* Cysteine biosynthesis, serine => cysteine (M00021)
* C10-C20 isoprenoid biosynthesis, bacteria (M00364)
* De novo purine biosynthesis, PRPP + glutamine => IMP (M00048)
* Adenine ribonucleotide biosynthesis, IMP => ADP,ATP (M00049)
* Guanine ribonucleotide biosynthesis, IMP => GDP,GTP (M00050)
* Pyrimidine ribonucleotide biosynthesis, UMP => UDP/UTP,CDP/CTP (M00052)
* Deoxyribonucleotide biosynthesis, ADP/GDP/CDP/UDP => dATP/dGTP/dCTP/dUTP (M00053)
* beta-Oxidation, acyl-CoA synthesis (M00086)
* C1-unit interconversion, prokaryotes (M00140)
* Histidine degradation, histidine => N-formiminoglutamate => glutamate (M00045)
* Glycolysis, core module involving three-carbon compounds (M00002)
* PRPP biosynthesis, ribose-5P => PRPP (M00005)
* Glycolysis (Embden-Meyerhof pathway), glucose => pyruvate (M00001)
* Pentose phosphate pathway, non-oxidative phase, fructose-6P => ribose-5P (M00007)
* Proline biosynthesis, glutamate => proline (M00015)
* Threonine biosynthesis, aspartate => homoserine => threonine (M00018)
* Coenzyme A biosynthesis, pantothenate => CoA (M00120)
* UDP-Glc biosynthesis, Glc => UDP-Glc (M00549)
* Ascorbate degradation, ascorbate => D-xylulose-5P (M00550)
* F-type ATPase, prokaryotes and chloroplasts (M00157)
* Phosphate acetyltransferase-acetate kinase pathway, acetyl-CoA => acetate (M00579)
* Fatty acid biosynthesis, initiation (M00082)
* Fatty acid biosynthesis, elongation (M00083)
* Pyruvate oxidation, pyruvate => acetyl-CoA (M00307)
* Glycogen degradation, glycogen => glucose-6P (M00855)
* dTDP-L-Rha biosynthesis, Glc-1P => dTDP-L-Rha (M00793)
* Glycogen biosynthesis, glucose-1P => glycogen/starch (M00854)
* Pyrimidine deoxyribonucleotide biosynthesis, UDP => dTTP (M00938)
* UDP-GlcNAc biosynthesis, prokaryotes, Fru-6P => UDP-GlcNAc (M00909)
* UDP-MurNAc biosynthesis, Fru-6P => UDP-MurNAc (M00995)

[Related pathways]
* Glycolysis / Gluconeogenesis; Citrate cycle (TCA cycle); Pentose phosphate pathway; Pentose and glucuronate interconversions; Fructose and mannose metabolism; Galactose metabolism; Ascorbate and aldarate metabolism; Fatty acid biosynthesis; Fatty acid degradation; Mycolic acid biosynthesis; Ubiquinone and other terpenoid-quinone biosynthesis; Oxidative phosphorylation; Arginine biosynthesis; Purine metabolism; Pyrimidine metabolism; Alanine, aspartate and glutamate metabolism; Glycine, serine and threonine metabolism; Monobactam biosynthesis; Cysteine and methionine metabolism; Valine, leucine and isoleucine degradation; Valine, leucine and isoleucine biosynthesis; Lysine biosynthesis; Lysine degradation; Arginine and proline metabolism; Carbapenem biosynthesis; Histidine metabolism; Tyrosine metabolism; Benzoate degradation; Tryptophan metabolism; Phenylalanine, tyrosine and tryptophan biosynthesis; Taurine and hypotaurine metabolism; Selenocompound metabolism; Cyanoamino acid metabolism; D-Amino acid metabolism; Glutathione metabolism; Starch and sucrose metabolism; Other glycan degradation; Amino sugar and nucleotide sugar metabolism; Streptomycin biosynthesis; Polyketide sugar unit biosynthesis; Acarbose and validamycin biosynthesis; O-Antigen nucleotide sugar biosynthesis; O-Antigen repeat unit biosynthesis; Exopolysaccharide biosynthesis; Peptidoglycan biosynthesis; Teichoic acid biosynthesis; Glycerolipid metabolism; Inositol phosphate metabolism; Glycerophospholipid metabolism; alpha-Linolenic acid metabolism; Pyruvate metabolism; Xylene degradation; Chloroalkane and chloroalkene degradation; Naphthalene degradation; Aminobenzoate degradation; Glyoxylate and dicarboxylate metabolism; Propanoate metabolism; Styrene degradation; Butanoate metabolism; One carbon pool by folate; Methane metabolism; Carbon fixation by Calvin cycle; Other carbon fixation pathways; Thiamine metabolism; Riboflavin metabolism; Vitamin B6 metabolism; Nicotinate and nicotinamide metabolism; Pantothenate and CoA biosynthesis; Biotin metabolism; Lipoic acid metabolism; Folate biosynthesis; Terpenoid backbone biosynthesis; Pinene, camphor and geraniol degradation; Nitrogen metabolism; Sulfur metabolism
